One subsystem of panAcinetobacter_johnsonii (opencobra/cobratoolbox), a genome-scale metabolic model of an organism or community that the file does not name: 14 reactions and 14 genes.

1. ATP phosphoribosyltransferase, EC 2.4.2.17
   ATP + 5-Phospho-alpha-D-ribose 1-diphosphate => Diphosphate + 1-(5-Phosphoribosyl)-ATP  (cytosol)
   Genes: 575586.4.peg.1288 or 575586.4.peg.2345 or 575586.4.peg.903

2. phosphoribosyl-ATP pyrophosphatase, EC 3.6.1.31
   Water + 1-(5-Phosphoribosyl)-ATP => proton + Diphosphate + 1-(5-Phosphoribosyl)-AMP  (cytosol)
   Genes: g.2448.peg.55 and g.2448.peg.55

3. phosphoribosyl-AMP cyclohydrolase, EC 3.5.4.19
   Water + 1-(5-Phosphoribosyl)-AMP => 1-(5-Phosphoribosyl)-5-[(5-phosphoribosylamino)methylideneamino]imidazole-4-carboxamide  (cytosol)
   Genes: g.2448.peg.55 and g.2448.peg.55

4. 1-(5-phosphoribosyl)-5-[(5-phosphoribosylamino)methylideneamino)imidazole-4-carboxamide isomerase, EC 5.3.1.16
   1-(5-Phosphoribosyl)-5-[(5-phosphoribosylamino)methylideneamino]imidazole-4-carboxamide <=> 5-[(5-phospho-1-deoxyribulos-1-ylamino)methylideneamino]-1-(5-phosphoribosyl)imidazole-4-carboxamide  (cytosol)
   Genes: g.2448.peg.1878

5. Imidazole-glycerol-3-phosphate synthase, EC 2.4.2.-, 4.1.3.-, 4.3.2.
   L-glutamine + 5-[(5-phospho-1-deoxyribulos-1-ylamino)methylideneamino]-1-(5-phosphoribosyl)imidazole-4-carboxamide => 5-Amino-1-(5-Phospho-D-ribosyl)imidazole-4-carboxamide + D-erythro-1-(Imidazol-4-yl)glycerol 3-phosphate + L-glutamate + proton  (cytosol)
   Genes: 575586.4.peg.2342

6. imidazoleglycerol-phosphate dehydratase, EC 4.2.1.19
   D-erythro-1-(Imidazol-4-yl)glycerol 3-phosphate => Water + 3-(Imidazol-4-yl)-2-oxopropyl phosphate  (cytosol)
   Genes: 575586.4.peg.2341

7. Histidinol-phosphate aminotransferase (EC 2.6.1.9)
   2-Oxoglutarate + L-Histidinol phosphate <=> L-glutamate + 3-(Imidazol-4-yl)-2-oxopropyl phosphate  (cytosol)
   Genes: 575586.4.peg.900

8. formimidoylglutamase, EC 3.5.3.8
   N-Formimidoyl-L-glutamate + Water + proton => Formamide + L-glutamate  (cytosol)
   Genes: g.2448.peg.857

9. histidinol-phosphatase, EC 3.1.3.15
   Water + L-Histidinol phosphate => L-Histidinol + hydrogenphosphate  (cytosol)

10. histidinol dehydrogenase, EC 1.1.1.23
   Water + L-Histidinol + 2 Nicotinamide adenine dinucleotide => 3 proton + L-histidine + 2 Nicotinamide adenine dinucleotide - reduced  (cytosol)
   Genes: 575586.4.peg.1700 or 575586.4.peg.901

11. Histidine Decarboxylase, EC 4.1.1.22, 4.1.1.28
   proton + L-histidine => Carbon dioxide + Histamine  (cytosol)
   Genes: g.2448.peg.1911

12. L-histidinol:NAD+ oxidoreductase
   L-Histidinol + Nicotinamide adenine dinucleotide <=> proton + L-Histidinal + Nicotinamide adenine dinucleotide - reduced  (cytosol)
   Genes: g.2448.peg.3012 or g.2448.peg.3012

13. L-histidinal:NAD+ oxidoreductase
   Water + L-Histidinal + Nicotinamide adenine dinucleotide => 2 proton + L-histidine + Nicotinamide adenine dinucleotide - reduced  (cytosol)
   Genes: g.2448.peg.3012 or g.2448.peg.3012

14. Imidazole Acetaldeyde Dehydrogenase, EC 1.2.1.3
   Water + imidazole-4-acetaldehyde + Nicotinamide adenine dinucleotide => 2 proton + imidazol-4-ylacetate + Nicotinamide adenine dinucleotide - reduced  (cytosol)
   Genes: g.2448.peg.1441

Genes: 575586.4.peg.1288, 575586.4.peg.2345, 575586.4.peg.903, g.2448.peg.857, g.2448.peg.1911, 575586.4.peg.1700, 575586.4.peg.901, g.2448.peg.3012, 575586.4.peg.900, 575586.4.peg.2342, 575586.4.peg.2341, g.2448.peg.1441, g.2448.peg.55, g.2448.peg.1878

Subsystem: Histidine metabolism